D-galacturonate degradation I in an organism or community that the file does not name
Subsystem of output_orthofinder_from_sf301 (PaulineGHG/aucomana), a genome-scale metabolic model of an organism or community that the file does not name. It holds 4 reactions and 4 genes.

1. altronate hydrolase (ALTRODEHYDRAT-RXN)
   D-altronate -> H2O + 2-dehydro-3-deoxy-D-gluconate  (cytosol)
   Genes: c3849

2. ketodeoxygluconokinase (DEOXYGLUCONOKIN-RXN)
   2-dehydro-3-deoxy-D-gluconate + ATP -> H+ + 2-dehydro-3-deoxy-D-gluconate 6-phosphate + ADP  (cytosol)
   Genes: c4337

3. 2-keto-3-deoxygluconate 6-phosphate aldolase and 2-keto-4-hydroxyglutarate aldolase (KDPGALDOL-RXN)
   2-dehydro-3-deoxy-D-gluconate 6-phosphate -> pyruvate + D-glyceraldehyde 3-phosphate  (cytosol)
   Genes: c2263

4. uronate isomerase (GALACTUROISOM-RXN)
   aldehydo-D-galacturonate <-> D-tagaturonate  (cytosol)
   Genes: c3850

Genes: c3849, c4337, c3850, c2263